L-ascorbate biosynthesis I (L-galactose pathway) in Bilophila wadsworthia ATCC 49260
Subsystem of Generated by homology with MetaCyc database (JunGeng/Microbiota-D3), a genome-scale metabolic model of Bilophila wadsworthia ATCC 49260. It holds 3 reactions and 3 genes.

1. GDP-D-mannose pyrophosphorylase;mannose-1-phosphate-guanyltransferase;mannose-1-phosphate guanylyltransferase, EC 2.7.7.13
   GTP + alpha-D-mannose 1-phosphate + H+ → GDP-alpha-D-mannose + diphosphate  (system)
   Genes: WP_029435022.1 or WP_029435872.1

2. phosphomannomutase;phosphomannose mutase, EC 5.4.2.8
   alpha-D-mannose 1-phosphate ⇌ D-mannose-6-phosphate  (system)
   Genes: WP_029436838.1

3. phosphomannose isomerase;mannose-6-phosphate isomerase, EC 5.3.1.8
   D-mannose-6-phosphate ⇌ beta-D-fructofuranose 6-phosphate  (system)
   Genes: WP_029435872.1